One subsystem of EMBL GEMs Campylobacter fetus subsp testudinum 03 427, a genome-scale metabolic model of Campylobacter fetus subsp testudinum 03 427: 22 reactions and 18 genes.
The model file names no subsystems; reactions are grouped by the subsystem or pathway that their identifiers have in BiGG, VMH, KEGG or MetaCyc, so a group may be only a fragment of its pathway.

1. 4-aminobutyrate transaminase, EC 2.6.1.19
   4-Aminobutanoate + 2-Oxoglutarate -> L-Glutamate + Succinic semialdehyde  (cytosol)
   Genes: WP_023385127.1

2. N-acetylglutamate synthase, EC 2.3.1.1
   Acetyl-CoA + L-Glutamate -> N-Acetyl-L-glutamate + CoA + H+  (cytosol)
   Genes: WP_023385190.1 or WP_023385479.1

3. Acetylglutamate kinase, EC 2.7.2.8
   N-Acetyl-L-glutamate + ATP -> N-Acetyl-L-glutamyl 5-phosphate + ADP  (cytosol)
   Genes: WP_023385324.1

4. N-acetyl-g-glutamyl-phosphate reductase, EC 1.2.1.38
   N-Acetyl-L-glutamate 5-semialdehyde + NADP+ + Phosphate <-> N-Acetyl-L-glutamyl 5-phosphate + H+ + NADPH  (cytosol)
   Genes: WP_023384375.1

5. Acetylornithine transaminase, EC 2.6.1.11
   N2-Acetyl-L-ornithine + 2-Oxoglutarate <-> N-Acetyl-L-glutamate 5-semialdehyde + L-Glutamate  (cytosol)
   Genes: WP_023385127.1

6. Glutamate 5-kinase, EC 2.7.2.11
   ATP + L-Glutamate -> ADP + L-Glutamate 5-phosphate  (cytosol)
   Genes: WP_023385943.1

7. Glutamate-5-semialdehyde dehydrogenase, EC 1.2.1.41
   L-Glutamate 5-phosphate + H+ + NADPH -> L-Glutamate 5-semialdehyde + NADP+ + Phosphate  (cytosol)
   Genes: WP_080669813.1

8. L-glutamate 5-semialdehyde dehydratase (spontaneous)
   L-Glutamate 5-semialdehyde -> 1-Pyrroline-5-carboxylate + H+ + H2O  (cytosol)
   Genes: none (spontaneous)

9. 1-pyrroline-5-carboxylate dehydrogenase, EC 1.5.1.12
   1-Pyrroline-5-carboxylate + 2 H2O + NAD+ -> L-Glutamate + H+ + NADH  (cytosol)
   Genes: WP_023385554.1

10. Pyrroline-5-carboxylate reductase, EC 1.5.1.2
   1-Pyrroline-5-carboxylate + 2 H+ + NADPH -> NADP+ + L-Proline  (cytosol)
   Genes: WP_023385984.1

11. Proline dehydrogenase, EC 1.5.99.8
   FAD + L-Proline -> 1-Pyrroline-5-carboxylate + FADH2 + H+  (cytosol)
   Genes: WP_023385554.1

12. Succinate-semialdehyde dehydrogenase (NAD), EC 1.2.1.24
   H2O + NAD+ + Succinic semialdehyde -> 2 H+ + NADH + Succinate  (cytosol)
   Genes: WP_023385112.1

13. Succinate-semialdehyde dehydrogenase (NADP), EC 1.2.1.79
   H2O + NADP+ + Succinic semialdehyde -> 2 H+ + NADPH + Succinate  (cytosol)
   Genes: WP_023385112.1

14. Acetylornithine deacetylase, EC 3.5.1.16
   N2-Acetyl-L-ornithine + H2O -> Acetate + Ornithine  (cytosol)

15. Ornithine carbamoyltransferase, EC 2.1.3.3
   Carbamoyl phosphate + Ornithine <-> L-Citrulline + H+ + Phosphate  (cytosol)
   Genes: WP_023385990.1

16. Argininosuccinate synthase, EC 6.3.4.5
   L-Aspartate + ATP + L-Citrulline -> AMP + N(omega)-(L-Arginino)succinate + H+ + Diphosphate  (cytosol)
   Genes: WP_023385023.1 or WP_023385869.1

17. Argininosuccinate lyase, EC 4.3.2.1
   N(omega)-(L-Arginino)succinate <-> L-Arginine + Fumarate  (cytosol)
   Genes: WP_023385625.1

18. Arginine decarboxylase, EC 4.1.1.19
   L-Arginine + H+ -> Agmatine + CO2  (cytosol)
   Genes: WP_023385091.1

19. Ornithine transaminase, EC 2.6.1.13
   2-Oxoglutarate + Ornithine -> L-Glutamate + L-Glutamate 5-semialdehyde  (cytosol)
   Genes: WP_023385127.1

20. Carbamoyl-phosphate synthase (glutamine-hydrolysing), EC 6.3.5.5
   2 ATP + L-Glutamine + H2O + Bicarbonate -> 2 ADP + Carbamoyl phosphate + L-Glutamate + 2 H+ + Phosphate  (cytosol)
   Genes: WP_023384362.1 and WP_023384434.1

21. Glutathionylspermidine amidase, EC 3.5.1.-, 3.5.1.78
   Glutathionylspermidine + H2O -> Reduced glutathione + Spermidine  (cytosol)
   Genes: WP_039362993.1

22. Glutathionylspermidine synthetase, EC 6.3.1.8, 6.3.1.9
   ATP + Reduced glutathione + Spermidine -> ADP + Glutathionylspermidine + H+ + Phosphate  (cytosol)
   Genes: WP_039362993.1

Genes: WP_023385127.1, WP_023385324.1, WP_023385190.1, WP_023385479.1, WP_023384375.1, WP_023385091.1, WP_023385625.1, WP_023385023.1, WP_023385869.1, WP_023384362.1, WP_023384434.1, WP_080669813.1, WP_023385943.1, WP_039362993.1, WP_023385990.1, WP_023385554.1, WP_023385984.1, WP_023385112.1

Subsystem: Arginine and proline metabolism